One subsystem of Lactobacillus sharpeae JCM 1186 = DSM 20505 (Tjmoutinho/Lactobacillus), a genome-scale metabolic model of Lacticaseibacillus sharpeae JCM 1186 = DSM 20505: 4 reactions and 5 genes.
The model file names no subsystems; reactions are grouped by the subsystem or pathway that their identifiers have in BiGG, VMH, KEGG or MetaCyc, so a group may be only a fragment of its pathway.

1. L-cysteinylglycine dipeptidase, EC 3.4.11.1, 3.4.11.2, 3.4.11.23
   H2O + Cys-Gly ⇌ Glycine + L-Cysteine  (cytosol)
   Genes: (1291052_._5_._peg_._1361 or 1291052_._5_._peg_._2094) or 1291052_._5_._peg_._631

2. glutathione gamma-glutamylaminopeptidase, EC 2.3.2.2, 3.4.19.13
   L-Glutamate + Cys-Gly → H2O + GSH  (cytosol)

3. Glutathione:hydrogen-peroxide oxidoreductase, EC 1.11.1.9
   H2O2 + 2 GSH → 2 H2O + Oxidized glutathione  (cytosol)
   Genes: 1291052_._5_._peg_._127 or 1291052_._5_._peg_._127

4. Thiosulfate:thiol sulfurtransferase, EC 2.8.1.3
   2 GSH + H2S2O3 ⇌ H+ + Sulfite + Oxidized glutathione + H2S  (cytosol)
   Genes: 1291052_._5_._peg_._2234

Genes: 1291052_._5_._peg_._1361, 1291052_._5_._peg_._2094, 1291052_._5_._peg_._631, 1291052_._5_._peg_._127, 1291052_._5_._peg_._2234

Subsystem: Glutathione metabolism